One subsystem of AGORA2 Salmonella enterica subsp enterica serovar Enteritidis str SE10, a genome-scale metabolic model of Salmonella enterica subsp enterica serovar Enteritidis str SE10, version 2.01: 24 reactions and 28 genes.

1. Amylomaltase (maltotriose), EC 2.4.1.25
   Maltose + maltotriose -> D-glucose + Maltotetraose  (cytosol)
   Genes: SEE10_RS44660

2. beta-glucosidase (methyl-alpha-D-glucoside), EC 3.2.1.21
   H2O + alpha-Methyl-D-glucoside <-> D-glucose + methanol  (cytosol)
   Genes: WP_000871548.1 or SEE10_RS43100

3. beta-glucosidase, EC 3.2.1.21
   H2O + beta-Methylglucoside <-> D-glucose + methanol  (cytosol)
   Genes: SEE10_RS43100 or WP_000871548.1

4. Sucrose:sucrose 1F-beta-D-fructosyltransferase
   2 Sucrose <-> 1F-beta-D-Fructosylsucrose + D-glucose  (cytosol)
   Genes: WP_000191404.1 or SEE10_RS29720

5. Amylomaltase (maltotetraose), EC 2.4.1.25
   Maltose + Maltotetraose -> D-glucose + maltopentaose  (cytosol)
   Genes: SEE10_RS44660

6. Amylomaltase (maltopentaose), EC 2.4.1.25
   Maltose + maltopentaose -> D-glucose + Maltohexaose  (cytosol)
   Genes: SEE10_RS44660

7. Amylomaltase (maltohexaose), EC 2.4.1.25
   Maltose + Maltohexaose -> D-glucose + maltoheptaose  (cytosol)
   Genes: SEE10_RS44660

8. Maltodextrin phosphorylase (maltoheptaose), EC 2.4.1.1
   maltoheptaose + phosphate <-> D-Glucose 1-phosphate + Maltohexaose  (cytosol)
   Genes: WP_000082262.1 or SEE10_RS44665

9. 3 phospho D glyceroyl phosphate alpha D glucose 1 phosphate 6 phosphotransferase
   3-Phospho-D-glyceroyl phosphate + D-Glucose 1-phosphate <-> 3-Phospho-D-glycerate + Alpha-D-Glucose 1,6-bisphosphate  (cytosol)
   Genes: SEE10_RS36040

10. Glucose-1-phosphate cytidylyltransferase (EC 2.7.7.33)
   CTP + D-Glucose 1-phosphate + H+ <-> CDPglucose + Diphosphate  (cytosol)
   Genes: SEE10_RS42085 or WP_000648783.1

11. Maltodextrin phosphorylase (maltopentaose), EC 2.4.1.1
   maltopentaose + phosphate <-> D-Glucose 1-phosphate + Maltotetraose  (cytosol)
   Genes: WP_000082262.1 or SEE10_RS44665

12. Maltodextrin phosphorylase (maltohexaose), EC 2.4.1.1
   Maltohexaose + phosphate <-> D-Glucose 1-phosphate + maltopentaose  (cytosol)
   Genes: WP_000082262.1 or SEE10_RS44665

13. 1,4-beta-D-Glucan glucohydrolase, EC 3.2.1.21
   cellobiose + H2O -> 2 D-glucose  (cytosol)
   Genes: SEE10_RS43100 or WP_000871548.1

14. beta-glucoside kinase, cellobiose kinase
   ATP + cellobiose -> 6-Phospho-beta-D-glucosyl-(1,4)-D-glucose + ADP + H+  (cytosol)
   Genes: WP_001257327.1 or SEE10_RS36965

15. glycogen synthase (ADPGlc), EC 2.4.1.21
   ADP alpha-D-glucoside(2-) -> ADP + Glycogen + H+  (cytosol)
   Genes: SEE10_RS44765

16. glycogen phosphorylase
   Glycogen + phosphate -> D-Glucose 1-phosphate  (cytosol)
   Genes: (SEE10_RS44665 or WP_000082262.1) or (WP_000993424.1 or SEE10_RS44760)

17. Alpha-Glucosidase, EC 3.2.1.20
   H2O + Maltose -> 2 D-glucose  (cytosol)
   Genes: WP_001087039.1 or SEE10_RS38005

18. maltose-6-phosphate hydrolase, EC 3.2.1.122
   H2O + Maltose 6-phosphate -> D-Glucose 6-phosphate + D-glucose  (cytosol)

19. alpha,alpha-trehalose-phosphate synthase (UDP-forming), EC 2.4.1.15
   D-Glucose 6-phosphate + UDPglucose -> H+ + alpha,alpha-Trehalose 6-phosphate + UDP  (cytosol)
   Genes: SEE10_RS40305

20. trehalose-6-phosphate hydrolase, EC 3.2.1.93
   H2O + alpha,alpha-Trehalose 6-phosphate -> D-Glucose 6-phosphate + D-glucose  (cytosol)
   Genes: SEE10_RS26520

21. trehalose-phosphatase, EC 3.1.3.12
   H2O + alpha,alpha-Trehalose 6-phosphate -> phosphate + Trehalose  (cytosol)
   Genes: SEE10_RS40300

22. Alpha, Alpha-Trehalase, EC 3.2.1.28
   H2O + Trehalose -> 2 D-glucose  (cytosol)
   Genes: (WP_000934257.1 or SEE10_RS26310 or WP_001729166.1) or SEE10_RS41110

23. maltose O-acetyltransferase, EC 2.3.1.79
   Acetyl-CoA + Maltose <-> Acetyl-maltose + CoA  (cytosol)
   Genes: WP_001278793.1 or SEE10_RS38605

24. UDPglucose Pyrophosphohydrolase, EC 3.6.1.45, 3.6.1.8, 3.6.1.9
   H2O + UDPglucose -> D-Glucose 1-phosphate + 2 H+ + UMP  (cytosol)
   Genes: SEE10_RS38495 or SEE10_RS47805

Subsystem: Starch and sucrose metabolism